Pathway: Biosynthesis of secondary metabolites - Brevundimonas sp. GW460-12-10-14-LB2 (part 1 of 3)
KEGG pathway brg01110
Organism: Brevundimonas sp. GW460-12-10-14-LB2 (Prokaryotes > Bacteria > Alphaproteobacteria > Brevundimonas)
The steps and any description are KEGG's general ones. This genome's genes are matched to them by orthology.
Class: Pathway map

[Histidine biosynthesis, PRPP => histidine (module M00026, complete in this genome)]
Step 1: 5-Phospho-alpha-D-ribose 1-diphosphate <=> 1-(5-Phospho-D-ribosyl)-ATP. 1-(5-Phospho-D-ribosyl)-ATP + Diphosphate <=> ATP + 5-Phospho-alpha-D-ribose 1-diphosphate (R01071, EC 2.4.2.17). Catalysed by ATP phosphoribosyltransferase: A4249_10695.
Step 2: 1-(5-Phospho-D-ribosyl)-ATP <=> Phosphoribosyl-AMP. 1-(5-Phospho-D-ribosyl)-ATP + H2O <=> Phosphoribosyl-AMP + Diphosphate (R04035, EC 3.6.1.31). Catalysed by phosphoribosyl-AMP cyclohydrolase / phosphoribosyl-ATP pyrophosphohydrolase: A4249_10725.
Step 3: Phosphoribosyl-AMP <=> 5-(5-Phospho-D-ribosylaminoformimino)-1-(5-phosphoribosyl)-imidazole-4-carboxamide. Phosphoribosyl-AMP + H2O <=> 5-(5-Phospho-D-ribosylaminoformimino)-1-(5-phosphoribosyl)-imidazole-4-carboxamide (R04037, EC 3.5.4.19). Catalysed by phosphoribosyl-AMP cyclohydrolase / phosphoribosyl-ATP pyrophosphohydrolase: A4249_10725.
Step 4: 5-(5-Phospho-D-ribosylaminoformimino)-1-(5-phosphoribosyl)-imidazole-4-carboxamide <=> N-(5'-Phospho-D-1'-ribulosylformimino)-5-amino-1-(5''-phospho-D-ribosyl)-4-imidazolecarboxamide (R04640, EC 5.3.1.16). Catalysed by phosphoribosylformimino-5-aminoimidazole carboxamide ribotide isomerase: A4249_10715.
Step 5: N-(5'-Phospho-D-1'-ribulosylformimino)-5-amino-1-(5''-phospho-D-ribosyl)-4-imidazolecarboxamide <=> D-erythro-1-(Imidazol-4-yl)glycerol 3-phosphate. N-(5'-Phospho-D-1'-ribulosylformimino)-5-amino-1-(5''-phospho-D-ribosyl)-4-imidazolecarboxamide + L-Glutamine <=> D-erythro-1-(Imidazol-4-yl)glycerol 3-phosphate + 1-(5'-Phosphoribosyl)-5-amino-4-imidazolecarboxamide + L-Glutamate (R04558, EC 4.3.2.10). Catalysed by imidazole glycerol-phosphate synthase subunit HisF: A4249_10720; imidazole glycerol-phosphate synthase subunit HisH: hisH (A4249_10710).
Step 6: D-erythro-1-(Imidazol-4-yl)glycerol 3-phosphate <=> 3-(Imidazol-4-yl)-2-oxopropyl phosphate. D-erythro-1-(Imidazol-4-yl)glycerol 3-phosphate <=> 3-(Imidazol-4-yl)-2-oxopropyl phosphate + H2O (R03457, EC 4.2.1.19). Catalysed by imidazoleglycerol-phosphate dehydratase / histidinol-phosphatase: A4249_10705.
Step 7: 3-(Imidazol-4-yl)-2-oxopropyl phosphate <=> L-Histidinol phosphate. L-Histidinol phosphate + 2-Oxoglutarate <=> 3-(Imidazol-4-yl)-2-oxopropyl phosphate + L-Glutamate (R03243, EC 2.6.1.9). Catalysed by histidinol-phosphate aminotransferase: A4249_11455.
Step 8: L-Histidinol phosphate <=> L-Histidinol. L-Histidinol phosphate + H2O <=> L-Histidinol + Orthophosphate (R03013, EC 3.1.3.15). Catalysed by imidazoleglycerol-phosphate dehydratase / histidinol-phosphatase: A4249_10705.
Step 9: L-Histidinol <=> L-Histidinal. L-Histidinol + NAD+ <=> L-Histidinal + NADH + H+ (R03012, EC 1.1.1.23). Catalysed by histidinol dehydrogenase: A4249_10700.
Step 10: L-Histidinal <=> L-Histidine. L-Histidinal + H2O + NAD+ <=> L-Histidine + NADH + H+ (R01163, EC 1.1.1.23). Catalysed by histidinol dehydrogenase: A4249_10700.

[C5 isoprenoid biosynthesis, non-mevalonate pathway (module M00096, complete in this genome)]
Step 1: D-Glyceraldehyde 3-phosphate + Pyruvate <=> 1-Deoxy-D-xylulose 5-phosphate. Pyruvate + D-Glyceraldehyde 3-phosphate <=> 1-Deoxy-D-xylulose 5-phosphate + CO2 (R05636, EC 2.2.1.7). Catalysed by 1-deoxy-D-xylulose-5-phosphate synthase: A4249_09695.
Step 2: 1-Deoxy-D-xylulose 5-phosphate <=> 2-C-Methyl-D-erythritol 4-phosphate. 2-C-Methyl-D-erythritol 4-phosphate + NADP+ <=> 1-Deoxy-D-xylulose 5-phosphate + NADPH + H+ (R05688, EC 1.1.1.267). Catalysed by 1-deoxy-D-xylulose-5-phosphate reductoisomerase: A4249_06250.
Step 3: 2-C-Methyl-D-erythritol 4-phosphate <=> 4-(Cytidine 5'-diphospho)-2-C-methyl-D-erythritol. 2-C-Methyl-D-erythritol 4-phosphate + CTP <=> 4-(Cytidine 5'-diphospho)-2-C-methyl-D-erythritol + Diphosphate (R05633, EC 2.7.7.60). Catalysed by 2-C-methyl-D-erythritol 4-phosphate cytidylyltransferase / 2-C-methyl-D-erythritol 2,4-cyclodiphosphate synthase: A4249_04810.
Step 4: 4-(Cytidine 5'-diphospho)-2-C-methyl-D-erythritol <=> 2-Phospho-4-(cytidine 5'-diphospho)-2-C-methyl-D-erythritol. 4-(Cytidine 5'-diphospho)-2-C-methyl-D-erythritol + ATP <=> 2-Phospho-4-(cytidine 5'-diphospho)-2-C-methyl-D-erythritol + ADP (R05634, EC 2.7.1.148). Catalysed by 4-diphosphocytidyl-2-C-methyl-D-erythritol kinase: A4249_00955.
Step 5: 2-Phospho-4-(cytidine 5'-diphospho)-2-C-methyl-D-erythritol <=> 2-C-Methyl-D-erythritol 2,4-cyclodiphosphate. 2-Phospho-4-(cytidine 5'-diphospho)-2-C-methyl-D-erythritol <=> 2-C-Methyl-D-erythritol 2,4-cyclodiphosphate + CMP (R05637, EC 4.6.1.12). Catalysed by 2-C-methyl-D-erythritol 4-phosphate cytidylyltransferase / 2-C-methyl-D-erythritol 2,4-cyclodiphosphate synthase: A4249_04810.
Step 6: 2-C-Methyl-D-erythritol 2,4-cyclodiphosphate <=> 1-Hydroxy-2-methyl-2-butenyl 4-diphosphate. 2-C-Methyl-D-erythritol 2,4-cyclodiphosphate + 2 Reduced ferredoxin <=> 1-Hydroxy-2-methyl-2-butenyl 4-diphosphate + H2O + 2 Oxidized ferredoxin (R08689, EC 1.17.7.1). Catalysed by (E)-4-hydroxy-3-methylbut-2-enyl-diphosphate synthase: A4249_14480. Alternatively: 1-Hydroxy-2-methyl-2-butenyl 4-diphosphate + H2O + Oxidized flavodoxin <=> 2-C-Methyl-D-erythritol 2,4-cyclodiphosphate + Reduced flavodoxin (R10859, EC 1.17.7.3). Catalysed by (E)-4-hydroxy-3-methylbut-2-enyl-diphosphate synthase: A4249_14480.
Step 7: 1-Hydroxy-2-methyl-2-butenyl 4-diphosphate <=> Isopentenyl diphosphate. 1-Hydroxy-2-methyl-2-butenyl 4-diphosphate + 2 Reduced ferredoxin + 2 H+ <=> Isopentenyl diphosphate + 2 Oxidized ferredoxin + H2O (R05884, EC 1.17.7.4). Catalysed by 4-hydroxy-3-methylbut-2-en-1-yl diphosphate reductase: ispH (A4249_09390).
Step 8: Isopentenyl diphosphate <=> Dimethylallyl diphosphate (R01123, EC 5.3.3.2). Catalysed by isopentenyl-diphosphate Delta-isomerase: A4249_04405.

[Shikimate pathway, phosphoenolpyruvate + erythrose-4P => chorismate (module M00022, complete in this genome)]
Step 1: Phosphoenolpyruvate + D-Erythrose 4-phosphate <=> 2-Dehydro-3-deoxy-D-arabino-heptonate 7-phosphate. Phosphoenolpyruvate + D-Erythrose 4-phosphate + H2O <=> 2-Dehydro-3-deoxy-D-arabino-heptonate 7-phosphate + Orthophosphate (R01826, EC 2.5.1.54). Catalysed by 3-deoxy-7-phosphoheptulonate synthase: A4249_06845.
Step 2: 2-Dehydro-3-deoxy-D-arabino-heptonate 7-phosphate <=> 3-Dehydroquinate. 2-Dehydro-3-deoxy-D-arabino-heptonate 7-phosphate <=> 3-Dehydroquinate + Orthophosphate (R03083, EC 4.2.3.4). Catalysed by 3-dehydroquinate synthase: A4249_04180.
Step 3: 3-Dehydroquinate <=> 3-Dehydroshikimate. 3-Dehydroquinate <=> 3-Dehydroshikimate + H2O (R03084, EC 4.2.1.10). Catalysed by 3-dehydroquinate dehydratase II: A4249_08000.
Step 4: 3-Dehydroshikimate <=> Shikimate. Shikimate + NADP+ <=> 3-Dehydroshikimate + NADPH + H+ (R02413, EC 1.1.1.25). Catalysed by shikimate dehydrogenase: A4249_13665.
Step 5: Shikimate <=> Shikimate 3-phosphate. ATP + Shikimate <=> ADP + Shikimate 3-phosphate (R02412, EC 2.7.1.71). Catalysed by shikimate kinase: A4249_04175.
Step 6: Shikimate 3-phosphate <=> 5-O-(1-Carboxyvinyl)-3-phosphoshikimate. Phosphoenolpyruvate + Shikimate 3-phosphate <=> Orthophosphate + 5-O-(1-Carboxyvinyl)-3-phosphoshikimate (R03460, EC 2.5.1.19). Catalysed by 3-phosphoshikimate 1-carboxyvinyltransferase: A4249_10925.
Step 7: 5-O-(1-Carboxyvinyl)-3-phosphoshikimate <=> Chorismate. 5-O-(1-Carboxyvinyl)-3-phosphoshikimate <=> Chorismate + Orthophosphate (R01714, EC 4.2.3.5). Catalysed by chorismate synthase: A4249_08795.

[Tryptophan biosynthesis, chorismate => tryptophan (module M00023, complete in this genome)]
Step 1: Chorismate <=> Anthranilate. Chorismate + Ammonia <=> Anthranilate + Pyruvate + H2O (R00985, EC 4.1.3.27). Catalysed by anthranilate synthase component I: A4249_06160; anthranilate synthase component II: A4249_06170. Alternatively: Chorismate + L-Glutamine <=> Anthranilate + Pyruvate + L-Glutamate (R00986, EC 4.1.3.27). Catalysed by anthranilate synthase component I: A4249_06160; anthranilate synthase component II: A4249_06170.
Step 2: Anthranilate <=> N-(5-Phospho-D-ribosyl)anthranilate. N-(5-Phospho-D-ribosyl)anthranilate + Diphosphate <=> Anthranilate + 5-Phospho-alpha-D-ribose 1-diphosphate (R01073, EC 2.4.2.18). Catalysed by anthranilate phosphoribosyltransferase: A4249_06175.
Step 3: N-(5-Phospho-D-ribosyl)anthranilate <=> 1-(2-Carboxyphenylamino)-1-deoxy-D-ribulose 5-phosphate (R03509, EC 5.3.1.24). Catalysed by phosphoribosylanthranilate isomerase: A4249_11340.
Step 4: 1-(2-Carboxyphenylamino)-1-deoxy-D-ribulose 5-phosphate <=> Indoleglycerol phosphate. 1-(2-Carboxyphenylamino)-1-deoxy-D-ribulose 5-phosphate <=> Indoleglycerol phosphate + CO2 + H2O (R03508, EC 4.1.1.48). Catalysed by indole-3-glycerol phosphate synthase: A4249_06180.
Step 5: Indoleglycerol phosphate <=> L-Tryptophan. L-Serine + Indoleglycerol phosphate <=> L-Tryptophan + D-Glyceraldehyde 3-phosphate + H2O (R02722, EC 4.2.1.20). Catalysed by tryptophan synthase alpha chain: trpA (A4249_11325); tryptophan synthase beta chain: A4249_11335.

[Glyoxylate cycle (module M00012, complete in this genome)]
Step 1: Acetyl-CoA + Oxaloacetate <=> Citrate. Citrate + CoA <=> Acetyl-CoA + H2O + Oxaloacetate (R00351, EC 2.3.3.1). Catalysed by citrate synthase: gltA (A4249_06200).
Step 2: Citrate <=> cis-Aconitate. Citrate <=> cis-Aconitate + H2O (R01325, EC 4.2.1.3). Catalysed by aconitate hydratase: A4249_12775.
Step 3: cis-Aconitate <=> Isocitrate. Isocitrate <=> cis-Aconitate + H2O (R01900, EC 4.2.1.3). Catalysed by aconitate hydratase: A4249_12775.
Step 4: Isocitrate <=> Glyoxylate. Isocitrate <=> Succinate + Glyoxylate (R00479, EC 4.1.3.1). Catalysed by isocitrate/methylisocitrate lyase: A4249_02595.
Step 5: Acetyl-CoA + Glyoxylate <=> (S)-Malate. (S)-Malate + CoA <=> Acetyl-CoA + H2O + Glyoxylate (R00472, EC 2.3.3.9). Catalysed by malate synthase: A4249_15295.
Step 6: (S)-Malate <=> Oxaloacetate. (S)-Malate + NAD+ <=> Oxaloacetate + NADH + H+ (R00342, EC 1.1.1.37). Catalysed by malate dehydrogenase: A4249_01140, A4249_12680.

[Threonine biosynthesis, aspartate => homoserine => threonine (module M00018, complete in this genome)]
Step 1: L-Aspartate <=> 4-Phospho-L-aspartate. ATP + L-Aspartate <=> ADP + 4-Phospho-L-aspartate (R00480, EC 2.7.2.4). Catalysed by aspartate kinase: A4249_14495.
Step 2: 4-Phospho-L-aspartate <=> L-Aspartate 4-semialdehyde. L-Aspartate 4-semialdehyde + Orthophosphate + NADP+ <=> 4-Phospho-L-aspartate + NADPH + H+ (R02291, EC 1.2.1.11). Catalysed by aspartate-semialdehyde dehydrogenase: A4249_12350, A4249_12695.
Step 3: L-Aspartate 4-semialdehyde <=> L-Homoserine. L-Homoserine + NAD+ <=> L-Aspartate 4-semialdehyde + NADH + H+ (R01773, EC 1.1.1.3). Catalysed by homoserine dehydrogenase: A4249_00005. Alternatively: L-Homoserine + NADP+ <=> L-Aspartate 4-semialdehyde + NADPH + H+ (R01775, EC 1.1.1.3). Catalysed by homoserine dehydrogenase: A4249_00005.
Step 4: L-Homoserine <=> O-Phospho-L-homoserine. ATP + L-Homoserine <=> ADP + O-Phospho-L-homoserine (R01771, EC 2.7.1.39). Catalysed by homoserine kinase type II: A4249_00010.
Step 5: O-Phospho-L-homoserine <=> L-Threonine. O-Phospho-L-homoserine + H2O <=> L-Threonine + Orthophosphate (R01466, EC 4.2.3.1). Catalysed by threonine synthase: A4249_00020.

[Lycopene biosynthesis, geranylgeranyl-PP => lycopene (module M00097, complete in this genome)]
Step 1: Geranylgeranyl diphosphate <=> Prephytoene diphosphate. 2 Geranylgeranyl diphosphate <=> Diphosphate + Prephytoene diphosphate (R02065, EC 2.5.1.32). Catalysed by 15-cis-phytoene synthase: A4249_02925, A4249_04385.
Step 2: Prephytoene diphosphate <=> 15-cis-Phytoene. Prephytoene diphosphate <=> Diphosphate + 15-cis-Phytoene (R04218, EC 2.5.1.32). Catalysed by 15-cis-phytoene synthase: A4249_02925, A4249_04385.
Step 3: 15-cis-Phytoene <=> 15,9'-dicis-Phytofluene. Reaction R09653. No gene is listed for this step.
Step 4: 15,9'-dicis-Phytofluene <=> 9,15,9'-tricis-zeta-Carotene. Reaction R09654. No gene is listed for this step.
Step 5: 9,15,9'-tricis-zeta-Carotene <=> 9,9'-dicis-zeta-Carotene. Reaction R09655. No gene is listed for this step.
Step 6: 9,9'-dicis-zeta-Carotene <=> 7,9,9'-tricis-Neurosporene. Reaction R09656. No gene is listed for this step.
Step 7: 7,9,9'-tricis-Neurosporene <=> 7,9,7',9'-tetracis-Lycopene. Reaction R09658. No gene is listed for this step.
Step 8: 7,9,7',9'-tetracis-Lycopene <=> Lycopene. Reaction R07512. No gene is listed for this step.
Step 9: From the product of step 2: 15-cis-Phytoene <=> all-trans-Phytofluene. 15-cis-Phytoene + Acceptor <=> all-trans-Phytofluene + Reduced acceptor (R09692, EC 1.3.99.28, 1.3.99.29, 1.3.99.31). Catalysed by phytoene desaturase: A4249_04380.
Step 10: all-trans-Phytofluene <=> all-trans-zeta-Carotene. all-trans-Phytofluene + Acceptor <=> all-trans-zeta-Carotene + Reduced acceptor (R04787, EC 1.3.99.28, 1.3.99.29, 1.3.99.31). Catalysed by phytoene desaturase: A4249_04380.
Step 11: all-trans-zeta-Carotene <=> all-trans-Neurosporene. all-trans-zeta-Carotene + Reduced acceptor + Oxygen <=> all-trans-Neurosporene + 2 H2O + Acceptor (R04798, EC 1.3.99.26, 1.3.99.28, 1.3.99.31). Catalysed by phytoene desaturase: A4249_04380.
Step 12: all-trans-Neurosporene <=> Lycopene. all-trans-Neurosporene + Reduced acceptor + Oxygen <=> Lycopene + Acceptor + 2 H2O (R04800, EC 1.3.99.26, 1.3.99.31). Catalysed by phytoene desaturase: A4249_04380.

[Leucine biosynthesis, 2-oxoisovalerate => 2-oxoisocaproate (module M00432, complete in this genome)]
Step 1: 3-Methyl-2-oxobutanoic acid + Acetyl-CoA <=> alpha-Isopropylmalate. alpha-Isopropylmalate + CoA <=> Acetyl-CoA + 3-Methyl-2-oxobutanoic acid + H2O (R01213, EC 2.3.3.13). Catalysed by 2-isopropylmalate synthase: A4249_10015.
Step 2: alpha-Isopropylmalate <=> (2R,3S)-3-Isopropylmalate. alpha-Isopropylmalate <=> 2-Isopropylmaleate + H2O (R03968, EC 4.2.1.33). Catalysed by 3-isopropylmalate/(R)-2-methylmalate dehydratase large subunit: A4249_10010; 3-isopropylmalate/(R)-2-methylmalate dehydratase small subunit: A4249_10005. Then: (2R,3S)-3-Isopropylmalate <=> 2-Isopropylmaleate + H2O (R04001, EC 4.2.1.33). Catalysed by 3-isopropylmalate/(R)-2-methylmalate dehydratase large subunit: A4249_10010; 3-isopropylmalate/(R)-2-methylmalate dehydratase small subunit: A4249_10005.
Step 3: (2R,3S)-3-Isopropylmalate => 4-Methyl-2-oxopentanoate. (2R,3S)-3-Isopropylmalate + NAD+ <=> (2S)-2-Isopropyl-3-oxosuccinate + NADH + H+ (R04426, EC 1.1.1.85). Catalysed by 3-isopropylmalate dehydrogenase: A4249_10000. Then: 4-Methyl-2-oxopentanoate + CO2 <=> (2S)-2-Isopropyl-3-oxosuccinate (R01652). Non-enzymatic.

[Astaxanthin biosynthesis, beta-carotene => astaxanthin (module M01044, complete in this genome)]
Step 1: beta-Carotene <=> Echinenone. beta-Carotene + 2 Reduced acceptor + 2 Oxygen <=> Echinenone + 2 Acceptor + 3 H2O (R05345, EC 1.14.99.63). Catalysed by beta-carotene/zeaxanthin 4-ketolase: A4249_04370.
Step 2: Echinenone <=> Canthaxanthin. Echinenone + 2 Reduced acceptor + 2 Oxygen <=> Canthaxanthin + 2 Acceptor + 3 H2O (R07563, EC 1.14.99.63). Catalysed by beta-carotene/zeaxanthin 4-ketolase: A4249_04370.
Step 3: Canthaxanthin <=> Phoenicoxanthin. Canthaxanthin + 2 Reduced ferredoxin + H+ + Oxygen <=> Phoenicoxanthin + 2 Oxidized ferredoxin + H2O (R07568, EC 1.14.15.24). Catalysed by beta-carotene 3-hydroxylase: A4249_04410.
Step 4: Phoenicoxanthin <=> Astaxanthin. Phoenicoxanthin + 2 Reduced ferredoxin + H+ + Oxygen <=> Astaxanthin + 2 Oxidized ferredoxin + H2O (R07572, EC 1.14.15.24). Catalysed by beta-carotene 3-hydroxylase: A4249_04410.

[Zeaxanthin biosynthesis, lycopene => beta-carotene => zeaxanthin (module M01045, complete in this genome)]
Step 1: Lycopene <=> gamma-Carotene (R05341, EC 5.5.1.19). Catalysed by lycopene beta-cyclase: A4249_04375.
Step 2: gamma-Carotene <=> beta-Carotene (R03824, EC 5.5.1.19). Catalysed by lycopene beta-cyclase: A4249_04375.
Step 3: beta-Carotene <=> beta-Cryptoxanthin. beta-Carotene + 2 Reduced ferredoxin + H+ + Oxygen <=> beta-Cryptoxanthin + 2 Oxidized ferredoxin + H2O (R07558, EC 1.14.15.24). Catalysed by beta-carotene 3-hydroxylase: A4249_04410.
Step 4: beta-Cryptoxanthin <=> Zeaxanthin. beta-Cryptoxanthin + 2 Reduced ferredoxin + H+ + Oxygen <=> Zeaxanthin + 2 Oxidized ferredoxin + H2O (R07559, EC 1.14.15.24). Catalysed by beta-carotene 3-hydroxylase: A4249_04410.

[C10-C20 isoprenoid biosynthesis, bacteria (module M00364, complete in this genome)]
Step 1: Dimethylallyl diphosphate + Isopentenyl diphosphate <=> Geranyl diphosphate. Dimethylallyl diphosphate + Isopentenyl diphosphate <=> Diphosphate + Geranyl diphosphate (R01658, EC 2.5.1.1). Catalysed by farnesyl diphosphate synthase: A4249_09700; geranylgeranyl diphosphate synthase, type II: A4249_04400.
Step 2: Geranyl diphosphate + Isopentenyl diphosphate <=> trans,trans-Farnesyl diphosphate. Geranyl diphosphate + Isopentenyl diphosphate <=> Diphosphate + trans,trans-Farnesyl diphosphate (R02003, EC 2.5.1.10). Catalysed by farnesyl diphosphate synthase: A4249_09700; geranylgeranyl diphosphate synthase, type II: A4249_04400.
Step 3: trans,trans-Farnesyl diphosphate + Isopentenyl diphosphate <=> Geranylgeranyl diphosphate. trans,trans-Farnesyl diphosphate + Isopentenyl diphosphate <=> Diphosphate + Geranylgeranyl diphosphate (R02061, EC 2.5.1.29). Catalysed by geranylgeranyl diphosphate synthase, type II: A4249_04400.

[Cysteine biosynthesis, serine => cysteine (module M00021, complete in this genome)]
Step 1: L-Serine <=> O-Acetyl-L-serine. L-Serine + Acetyl-CoA <=> O-Acetyl-L-serine + CoA (R00586, EC 2.3.1.30). Catalysed by serine O-acetyltransferase: A4249_08260.
Step 2: O-Acetyl-L-serine + Hydrogen sulfide <=> L-Cysteine. O-Acetyl-L-serine + Hydrogen sulfide <=> L-Cysteine + Acetate (R00897, EC 2.5.1.47). Catalysed by cysteine synthase: A4249_09660, A4249_10260.

[Valine/isoleucine biosynthesis, pyruvate => valine / 2-oxobutanoate => isoleucine (module M00019, partly present)]
Step 1: Pyruvate <=> (S)-2-Acetolactate. (S)-2-Acetolactate + CO2 <=> 2 Pyruvate (R00226, EC 2.2.1.6). Catalysed by acetolactate synthase I/II/III large subunit: A4249_10025.
Step 2: (S)-2-Acetolactate <=> 3-Hydroxy-3-methyl-2-oxobutanoic acid (R05071, EC 1.1.1.86). Catalysed by ketol-acid reductoisomerase: A4249_05085, A4249_10030.
Step 3: 3-Hydroxy-3-methyl-2-oxobutanoic acid <=> (R)-2,3-Dihydroxy-3-methylbutanoate. (R)-2,3-Dihydroxy-3-methylbutanoate + NADP+ <=> 3-Hydroxy-3-methyl-2-oxobutanoic acid + NADPH + H+ (R04440, EC 1.1.1.86). Catalysed by ketol-acid reductoisomerase: A4249_05085, A4249_10030.
* Alternative to steps 2-3: (S)-2-Acetolactate => (R)-2,3-Dihydroxy-3-methylbutanoate. (R)-2,3-Dihydroxy-3-methylbutanoate + NADP+ <=> (S)-2-Acetolactate + NADPH + H+ (R04439, EC 1.1.1.86). Catalysed by ketol-acid reductoisomerase: A4249_05085, A4249_10030.
Step 4: (R)-2,3-Dihydroxy-3-methylbutanoate <=> 3-Methyl-2-oxobutanoic acid. (R)-2,3-Dihydroxy-3-methylbutanoate <=> 3-Methyl-2-oxobutanoic acid + H2O (R04441, EC 4.2.1.9). Catalysed by dihydroxy-acid dehydratase: A4249_10035.
Step 5: 3-Methyl-2-oxobutanoic acid <=> L-Valine. L-Valine + 2-Oxoglutarate <=> 3-Methyl-2-oxobutanoic acid + L-Glutamate (R01214, EC 2.6.1.42). Catalysed by branched-chain amino acid aminotransferase: A4249_09825.
Step 6: New starting compound: 2-Oxobutanoate <=> (S)-2-Aceto-2-hydroxybutanoate. Pyruvate + 2-Oxobutanoate <=> (S)-2-Aceto-2-hydroxybutanoate + CO2 (R08648, EC 2.2.1.6). Catalysed by acetolactate synthase I/II/III large subunit: A4249_10025.
Step 7: (S)-2-Aceto-2-hydroxybutanoate <=> (R)-3-Hydroxy-3-methyl-2-oxopentanoate (R05069, EC 1.1.1.86). Catalysed by ketol-acid reductoisomerase: A4249_05085, A4249_10030.
Step 8: (R)-3-Hydroxy-3-methyl-2-oxopentanoate <=> (R)-2,3-Dihydroxy-3-methylpentanoate. (R)-2,3-Dihydroxy-3-methylpentanoate + NADP+ <=> (R)-3-Hydroxy-3-methyl-2-oxopentanoate + NADPH + H+ (R05068, EC 1.1.1.86). Catalysed by ketol-acid reductoisomerase: A4249_05085, A4249_10030.
Step 9: (R)-2,3-Dihydroxy-3-methylpentanoate <=> (S)-3-Methyl-2-oxopentanoic acid. (R)-2,3-Dihydroxy-3-methylpentanoate <=> (S)-3-Methyl-2-oxopentanoic acid + H2O (R05070, EC 4.2.1.9). Catalysed by dihydroxy-acid dehydratase: A4249_10035.
Step 10: (S)-3-Methyl-2-oxopentanoic acid <=> L-Isoleucine. L-Isoleucine + 2-Oxoglutarate <=> (S)-3-Methyl-2-oxopentanoic acid + L-Glutamate (R02199, EC 2.6.1.42). Catalysed by branched-chain amino acid aminotransferase: A4249_09825.

[Riboflavin biosynthesis, plants and bacteria, GTP => riboflavin/FMN/FAD (module M00125, partly present)]
Step 1: GTP <=> 2,5-Diamino-6-(5-phospho-D-ribosylamino)pyrimidin-4(3H)-one. GTP + 4 H2O <=> Formate + 2,5-Diamino-6-(5-phospho-D-ribosylamino)pyrimidin-4(3H)-one + 2 Orthophosphate (R00425, EC 3.5.4.25). Catalysed by 3,4-dihydroxy 2-butanone 4-phosphate synthase / GTP cyclohydrolase II: A4249_06025.
Step 2: 2,5-Diamino-6-(5-phospho-D-ribosylamino)pyrimidin-4(3H)-one <=> 5-Amino-6-(5'-phosphoribosylamino)uracil. 2,5-Diamino-6-(5-phospho-D-ribosylamino)pyrimidin-4(3H)-one + H2O <=> 5-Amino-6-(5'-phosphoribosylamino)uracil + Ammonia (R03459, EC 3.5.4.26). Catalysed by diaminohydroxyphosphoribosylaminopyrimidine deaminase / 5-amino-6-(5-phosphoribosylamino)uracil reductase: A4249_06035, A4249_15395.
Step 3: 5-Amino-6-(5'-phosphoribosylamino)uracil <=> 5-Amino-6-(5'-phospho-D-ribitylamino)uracil. 5-Amino-6-(5'-phospho-D-ribitylamino)uracil + NADP+ <=> 5-Amino-6-(5'-phosphoribosylamino)uracil + NADPH + H+ (R03458, EC 1.1.1.193). Catalysed by diaminohydroxyphosphoribosylaminopyrimidine deaminase / 5-amino-6-(5-phosphoribosylamino)uracil reductase: A4249_06035, A4249_15395.
Step 4: 5-Amino-6-(5'-phospho-D-ribitylamino)uracil <=> 5-Amino-6-(1-D-ribitylamino)uracil. Reaction R07280. No gene is listed for this step.
Step 5: New starting compound: D-Ribulose 5-phosphate <=> L-3,4-Dihydroxybutan-2-one 4-phosphate. D-Ribulose 5-phosphate <=> L-3,4-Dihydroxybutan-2-one 4-phosphate + Formate (R07281, EC 4.1.99.12). Catalysed by 3,4-dihydroxy 2-butanone 4-phosphate synthase / GTP cyclohydrolase II: A4249_06025.
Step 6: 5-Amino-6-(1-D-ribitylamino)uracil + L-3,4-Dihydroxybutan-2-one 4-phosphate <=> 6,7-Dimethyl-8-(D-ribityl)lumazine. 5-Amino-6-(1-D-ribitylamino)uracil + L-3,4-Dihydroxybutan-2-one 4-phosphate <=> 6,7-Dimethyl-8-(D-ribityl)lumazine + 2 H2O + Orthophosphate (R04457, EC 2.5.1.78). Catalysed by 6,7-dimethyl-8-ribityllumazine synthase: A4249_06020.
Step 7: 6,7-Dimethyl-8-(D-ribityl)lumazine <=> Riboflavin. 2 6,7-Dimethyl-8-(D-ribityl)lumazine <=> Riboflavin + 5-Amino-6-(1-D-ribitylamino)uracil (R00066, EC 2.5.1.9). Catalysed by riboflavin synthase: A4249_06030.
Step 8: Riboflavin <=> FMN. ATP + Riboflavin <=> ADP + FMN (R00549, EC 2.7.1.26). Catalysed by riboflavin kinase / FMN adenylyltransferase: A4249_02215.
Step 9: FMN <=> FAD. ATP + FMN <=> Diphosphate + FAD (R00161, EC 2.7.7.2). Catalysed by riboflavin kinase / FMN adenylyltransferase: A4249_02215.

[Lysine biosynthesis, DAP aminotransferase pathway, aspartate => lysine (module M00527, partly present)]
Step 1: L-Aspartate <=> 4-Phospho-L-aspartate. Reaction R00480 (A4249_14495), as in step 1 of module M00018.
Step 2: 4-Phospho-L-aspartate <=> L-Aspartate 4-semialdehyde. Reaction R02291 (A4249_12350, A4249_12695), as in step 2 of module M00018.
Step 3: L-Aspartate 4-semialdehyde <=> (2S,4S)-4-Hydroxy-2,3,4,5-tetrahydrodipicolinate. L-Aspartate 4-semialdehyde + Pyruvate <=> (2S,4S)-4-Hydroxy-2,3,4,5-tetrahydrodipicolinate + H2O (R10147, EC 4.3.3.7). Catalysed by 4-hydroxy-tetrahydrodipicolinate synthase: A4249_05480.
Step 4: (2S,4S)-4-Hydroxy-2,3,4,5-tetrahydrodipicolinate <=> 2,3,4,5-Tetrahydrodipicolinate. 2,3,4,5-Tetrahydrodipicolinate + NAD+ + H2O <=> (2S,4S)-4-Hydroxy-2,3,4,5-tetrahydrodipicolinate + NADH + H+ (R04198, EC 1.17.1.8). Catalysed by 4-hydroxy-tetrahydrodipicolinate reductase: A4249_13650. Alternatively: 2,3,4,5-Tetrahydrodipicolinate + NADP+ + H2O <=> (2S,4S)-4-Hydroxy-2,3,4,5-tetrahydrodipicolinate + NADPH + H+ (R04199, EC 1.17.1.8). Catalysed by 4-hydroxy-tetrahydrodipicolinate reductase: A4249_13650.
Step 5: 2,3,4,5-Tetrahydrodipicolinate <=> LL-2,6-Diaminoheptanedioate. Reaction R07613. No gene is listed for this step.
Step 6: LL-2,6-Diaminoheptanedioate <=> meso-2,6-Diaminoheptanedioate (R02735, EC 5.1.1.7). Catalysed by diaminopimelate epimerase: A4249_13295.
Step 7: meso-2,6-Diaminoheptanedioate <=> L-Lysine. meso-2,6-Diaminoheptanedioate <=> L-Lysine + CO2 (R00451, EC 4.1.1.20). Catalysed by diaminopimelate decarboxylase: A4249_12550.

[Ubiquinone biosynthesis, prokaryotes, chorismate (+ polyprenyl-PP) => ubiquinol (module M00117, partly present)]
Step 1: Chorismate <=> 4-Hydroxybenzoate. Reaction R01302. No gene is listed for this step.
Step 2: 4-Hydroxybenzoate + all-trans-Polyprenyl diphosphate <=> 4-Hydroxy-3-polyprenylbenzoate. all-trans-Polyprenyl diphosphate + 4-Hydroxybenzoate <=> 4-Hydroxy-3-polyprenylbenzoate + Diphosphate (R05000, EC 2.5.1.39). Catalysed by 4-hydroxybenzoate polyprenyltransferase: A4249_00085.
Step 3: 4-Hydroxy-3-polyprenylbenzoate <=> 2-Polyprenylphenol. 2-Polyprenylphenol + CO2 <=> 4-Hydroxy-3-polyprenylbenzoate (R04985, EC 4.1.1.98). Catalysed by 4-hydroxy-3-polyprenylbenzoate decarboxylase: A4249_09180; flavin prenyltransferase: A4249_08895.
Step 4: 2-Polyprenylphenol <=> 2-Polyprenyl-6-hydroxyphenol. Reaction R08768. No gene is listed for this step.
Step 5: 2-Polyprenyl-6-hydroxyphenol <=> 2-Polyprenyl-6-methoxyphenol. 2-Polyprenyl-6-hydroxyphenol + S-Adenosyl-L-methionine <=> 2-Polyprenyl-6-methoxyphenol + S-Adenosyl-L-homocysteine (R08769, EC 2.1.1.222). Catalysed by 2-polyprenyl-6-hydroxyphenyl methylase / 3-demethylubiquinone-9 3-methyltransferase: A4249_14500.
